# Metabolic pathways - Allostella sp. ATCC 35155 (part 8 of 8)
KEGG pathway stel01100
Organism: Allostella sp. ATCC 35155 (Prokaryotes > Bacteria > Alphaproteobacteria > Allostella)
Projected from a reference pathway through KEGG orthologs, so not all of it need apply to this organism.

Further reactions
* D-Glucose 6-phosphate <=> D-Glucose. ATP + D-Glucose <=> ADP + D-Glucose 6-phosphate (R00299, EC 2.7.1.2). Catalysed by glucokinase: glk.
* D-Glucose 6-phosphate <=> D-Fructose 6-phosphate (R00771, EC 5.3.1.9). Catalysed by glucose-6-phosphate isomerase: pgi.
* D-Ornithine <=> 5-Amino-2-oxopentanoic acid. D-Ornithine + 2-Oxo acid <=> 5-Amino-2-oxopentanoic acid + D-Amino acid (R02459, EC 2.6.1.21). Catalysed by D-alanine transaminase: STAQ_23580.
* Glutathione <=> Cys-Gly. Glutathione + H2O <=> Cys-Gly + L-Glutamate (R00494, EC 3.4.19.13). Catalysed by gamma-glutamyltranspeptidase / glutathione hydrolase: ggt_1 (STAQ_03140), STAQ_04210, ggt_2 (STAQ_05080), ggt_3 (STAQ_12470), STAQ_26290, STAQ_26830, ggt_4 (STAQ_28430), STAQ_30330, STAQ_32440, ggt_5 (STAQ_36240), STAQ_41980, STAQ_43450.
* Cys-Gly <=> Glycine + L-Cysteine. Cys-Gly + H2O <=> L-Cysteine + Glycine (R00899, EC 3.4.11.1, 3.4.11.2). Catalysed by leucyl aminopeptidase: STAQ_11840, pepA (STAQ_16930); aminopeptidase N: pepN (STAQ_35090).
* Glutathione <=> (5-L-Glutamyl)-L-amino acid. Glutathione + L-Amino acid <=> Cys-Gly + (5-L-Glutamyl)-L-amino acid (R01262, EC 2.3.2.2). Catalysed by gamma-glutamyltranspeptidase / glutathione hydrolase: ggt_1, STAQ_04210, ggt_2, ggt_3, STAQ_26290, STAQ_26830, ggt_4, STAQ_30330, STAQ_32440, ggt_5, STAQ_41980, STAQ_43450.
* Glutathione <=> R-S-Glutathione. RX + Glutathione <=> Halide + R-S-Glutathione (R03522, EC 2.5.1.18). Catalysed by glutathione S-transferase: STAQ_00800, STAQ_08460, STAQ_09870, STAQ_11830, STAQ_19060, STAQ_19770, gst1 (STAQ_24270), gst5 (STAQ_24730), STAQ_25440, gst_1 (STAQ_25600), STAQ_30070, gst_2 (STAQ_35320), STAQ_37810, STAQ_44050, STAQ_44480.
* R-S-Glutathione <=> R-S-Cysteinylglycine. R-S-Glutathione + H2O <=> R-S-Cysteinylglycine + L-Glutamate (R03916, EC 2.3.2.2). Catalysed by gamma-glutamyltranspeptidase / glutathione hydrolase: ggt_1, STAQ_04210, ggt_2, ggt_3, STAQ_26290, STAQ_26830, ggt_4, STAQ_30330, STAQ_32440, ggt_5, STAQ_41980, STAQ_43450.
* R-S-Cysteinylglycine <=> S-Substituted L-cysteine. R-S-Cysteinylglycine + H2O <=> S-Substituted L-cysteine + Glycine (R04951, EC 3.4.11.1, 3.4.11.2). Catalysed by leucyl aminopeptidase: STAQ_11840, pepA; aminopeptidase N: pepN.
* Glutathione disulfide <=> Glutathione. 2 Glutathione + NADP+ <=> Glutathione disulfide + NADPH + H+ (R00115, EC 1.8.1.7). Catalysed by glutathione reductase (NADPH): gor (STAQ_36470).
* Glutathione <=> 5-Oxoproline + Cys-Gly. Glutathione <=> Cys-Gly + 5-Oxoproline (R11861, EC 4.3.2.7). Catalysed by glutathione-specific gamma-glutamylcyclotransferase: STAQ_02890, STAQ_44600.
* Glutathione disulfide <=> Glutathione. Hydrogen peroxide + 2 Glutathione <=> Glutathione disulfide + 2 H2O (R00274, EC 1.11.1.9). Catalysed by glutathione peroxidase: STAQ_03210.
* Glutathione disulfide <=> Glutathione. 2 Glutathione + ROOH <=> Glutathione disulfide + H2O + ROH (R12578, EC 1.11.1.27). Catalysed by glutaredoxin/glutathione-dependent peroxiredoxin: STAQ_46720.
* L-Fuculose 1-phosphate <=> Glycerone phosphate. L-Fuculose 1-phosphate <=> Glycerone phosphate + (S)-Lactaldehyde (R02262, EC 4.1.2.17). Catalysed by L-fuculose-phosphate aldolase: STAQ_01880, fucA1.
* Peptide <=> L-Proline. Peptide + H2O <=> L-Proline + Peptide (R00135, EC 3.4.11.5). Catalysed by proline iminopeptidase: STAQ_47510.
* (R)-Malate <=> Pyruvate. (R)-Malate + NAD+ <=> Pyruvate + CO2 + NADH + H+ (R00215, EC 1.1.1.83). Catalysed by tartrate dehydrogenase/decarboxylase / D-malate dehydrogenase: STAQ_44780.
* 4-Carboxy-4-hydroxy-2-oxoadipate <=> Oxaloacetate. 4-Carboxy-4-hydroxy-2-oxoadipate <=> Oxaloacetate + Pyruvate (R00350, EC 4.1.3.17). Catalysed by 4-hydroxy-4-methyl-2-oxoglutarate aldolase: STAQ_21520.
* L-Asparagine <=> L-Aspartate. L-Asparagine + H2O <=> L-Aspartate + Ammonia (R00485, EC 3.5.1.1). Catalysed by L-asparaginase: ansZ (STAQ_32760).
* L-Asparagine <=> L-Aspartate. ATP + L-Aspartate + L-Glutamine + H2O <=> AMP + Diphosphate + L-Asparagine + L-Glutamate (R00578, EC 6.3.5.4). Catalysed by asparagine synthase (glutamine-hydrolysing): STAQ_32230.
* ITP <=> IMP. ITP + H2O <=> IMP + Diphosphate (R00720, EC 3.6.1.66). Catalysed by XTP/dITP diphosphohydrolase: STAQ_49170; nucleoside triphosphate diphosphatase: STAQ_23520.
* ITP <=> IDP. ATP + IDP <=> ADP + ITP (R00722, EC 2.7.4.6). Catalysed by nucleoside-diphosphate kinase: ndk.
* Ethanol <=> Acetaldehyde. Ethanol + NAD+ <=> Acetaldehyde + NADH + H+ (R00754, EC 1.1.1.1). Catalysed by alcohol dehydrogenase: STAQ_45790; S-(hydroxymethyl)glutathione dehydrogenase / alcohol dehydrogenase: STAQ_20130, STAQ_26560; alcohol dehydrogenase, propanol-preferring: STAQ_38610; alcohol / (R,R)-butanediol / aldehyde dehydrogenase: STAQ_00830.
* Dolichyl phosphate D-mannose <=> GDP-mannose + Dolichyl phosphate. GDP-mannose + Dolichyl phosphate <=> GDP + Dolichyl phosphate D-mannose (R01009, EC 2.4.1.83). Catalysed by dolichol-phosphate mannosyltransferase: STAQ_11080.
* D-Ribose <=> D-Ribose 5-phosphate. ATP + D-Ribose <=> ADP + D-Ribose 5-phosphate (R01051, EC 2.7.1.15). Catalysed by ribokinase: rbsK (STAQ_39590).
* O-Acetyl-L-homoserine <=> L-Homocysteine. O-Acetyl-L-homoserine + Hydrogen sulfide <=> L-Homocysteine + Acetate (R01287, EC 2.5.1.49). Catalysed by O-acetylhomoserine (thiol)-lyase: STAQ_25010, STAQ_26590, cysD_2.
* Phenyllactate <=> Phenylpyruvate. Phenyllactate + NAD+ <=> Phenylpyruvate + NADH + H+ (R01370, EC 1.1.1.237). Catalysed by hydroxycarboxylate dehydrogenase B: STAQ_17320, STAQ_46330.
* Phenyllactate <=> Phenylpyruvate. Phenyllactate + NADP+ <=> Phenylpyruvate + NADPH + H+ (R01371, EC 1.1.1.237). Catalysed by hydroxycarboxylate dehydrogenase B: STAQ_17320, STAQ_46330.
* Acyl-[acyl-carrier protein] <=> trans-2,3-Dehydroacyl-[acyl-carrier protein]. Acyl-[acyl-carrier protein] + NADP+ <=> trans-2,3-Dehydroacyl-[acyl-carrier protein] + NADPH + H+ (R01404, EC 1.3.1.10). Catalysed by enoyl-[acyl-carrier protein] reductase I: STAQ_07370, fabI-2.
* D-Xylose <=> D-Xylonolactone. D-Xylose + NAD+ <=> D-Xylonolactone + NADH + H+ (R01429, EC 1.1.1.175). Catalysed by D-xylose 1-dehydrogenase: STAQ_02720.
* Cob(I)alamin <=> Cobamide coenzyme. ATP + Cob(I)alamin <=> Triphosphate + Cobamide coenzyme (R01492, EC 2.5.1.17). Catalysed by cob(I)alamin adenosyltransferase: pduO.
* Deoxycytidine <=> dCMP. dCMP + H2O <=> Deoxycytidine + Orthophosphate (R01664, EC 3.1.3.5, 3.1.3.89). Catalysed by 5'/3'-nucleotidase: surE; 5'-nucleotidase: STAQ_04050.
* Pyridoxal <=> Pyridoxamine. Pyridoxamine + H2O + Oxygen <=> Pyridoxal + Ammonia + Hydrogen peroxide (R01710, EC 1.4.3.5). Catalysed by pyridoxamine 5'-phosphate oxidase: pdxH.
* Pyridoxal <=> Pyridoxine. Pyridoxine + Oxygen <=> Pyridoxal + Hydrogen peroxide (R01711, EC 1.4.3.5). Catalysed by pyridoxamine 5'-phosphate oxidase: pdxH.
* (R)-S-Lactoylglutathione <=> (R)-Lactate. (R)-S-Lactoylglutathione + H2O <=> Glutathione + (R)-Lactate (R01736, EC 3.1.2.6). Catalysed by hydroxyacylglutathione hydrolase: gloB (STAQ_44490).
* O-Acetyl-L-homoserine <=> L-Homoserine. Acetyl-CoA + L-Homoserine <=> CoA + O-Acetyl-L-homoserine (R01776, EC 2.3.1.31). Catalysed by homoserine O-acetyltransferase/O-succinyltransferase: metX_1, STAQ_25470, metX_2, metX_3, metX_4; homoserine O-succinyltransferase/O-acetyltransferase: metA.
* Quinate <=> 3-Dehydroquinate. Quinate + NAD+ <=> 3-Dehydroquinate + NADH + H+ (R01872, EC 1.1.1.24). Catalysed by quinate/shikimate dehydrogenase (NAD+): STAQ_36940.
* O-Acetyl-L-homoserine <=> L-Homocysteine. O-Acetyl-L-homoserine + Thiosulfate + Thioredoxin + H+ <=> L-Homocysteine + Sulfite + Thioredoxin disulfide + Acetate (R02026). Catalysed by cystathionine gamma-synthase: STAQ_30480; O-acetylhomoserine (thiol)-lyase: STAQ_25010, STAQ_26590, cysD_2.
* Imidazole-4-acetaldehyde <=> Imidazole-4-acetate. Imidazole-4-acetaldehyde + NAD+ + H2O <=> Imidazole-4-acetate + NADH + H+ (R04065, EC 1.2.1.3). Catalysed by aldehyde dehydrogenase (NAD+): STAQ_15200, STAQ_21880.
* N-Methylhistamine <=> Methylimidazole acetaldehyde. N-Methylhistamine + H2O + Oxygen <=> Methylimidazole acetaldehyde + Ammonia + Hydrogen peroxide (R04674, EC 1.4.3.4). Catalysed by monoamine oxidase: STAQ_33470.
* Nicotinamide-beta-riboside <=> Nicotinamide D-ribonucleotide. Nicotinamide D-ribonucleotide + H2O <=> Nicotinamide-beta-riboside + Orthophosphate (R02323, EC 3.1.3.5). Catalysed by 5'/3'-nucleotidase: surE.
* Nicotinamide D-ribonucleotide <=> NAD+. NAD+ + H2O <=> AMP + Nicotinamide D-ribonucleotide (R00103, EC 3.6.1.22, 3.6.1.9). Catalysed by NAD+ diphosphatase: STAQ_47270; nucleoside triphosphate diphosphatase: STAQ_23520.
* Nicotinamide D-ribonucleotide <=> NAD+. ATP + Nicotinamide D-ribonucleotide <=> Diphosphate + NAD+ (R00137, EC 2.7.7.18). Catalysed by nicotinate-nucleotide adenylyltransferase: nadD.
* Nicotinamide D-ribonucleotide <=> Nicotinate D-ribonucleotide. Nicotinamide D-ribonucleotide + H2O <=> Nicotinate D-ribonucleotide + Ammonia (R02322, EC 3.5.1.42). Catalysed by nicotinamide-nucleotide amidase: STAQ_23680.
* 2-Dehydro-3-deoxy-L-rhamnonate <=> 2,4-Diketo-3-deoxy-L-fuconate. 2-Dehydro-3-deoxy-L-rhamnonate + NAD+ <=> 2,4-Diketo-3-deoxy-L-fuconate + NADH + H+ (R11339, EC 1.1.1.401). Catalysed by 2-dehydro-3-deoxy-L-rhamnonate dehydrogenase (NAD+): fabG_5 (STAQ_22350).
* Deoxyuridine <=> dUMP. dUMP + H2O <=> Deoxyuridine + Orthophosphate (R02102, EC 3.1.3.5, 3.1.3.89). Catalysed by 5'/3'-nucleotidase: surE; 5'-nucleotidase: STAQ_04050.
* (R)-Lactaldehyde <=> Methylglyoxal. (R)-Lactaldehyde + NAD+ <=> Methylglyoxal + NADH + H+ (R02527, EC 1.1.1.79). Catalysed by glyoxylate/hydroxypyruvate reductase: STAQ_02460, STAQ_46240.
* (R)-S-Lactoylglutathione <=> Methylglyoxal. (R)-S-Lactoylglutathione <=> Glutathione + Methylglyoxal (R02530, EC 4.4.1.5). Catalysed by lactoylglutathione lyase: STAQ_24000.
* beta-D-Fructose 6-phosphate <=> alpha-D-Glucose 6-phosphate. alpha-D-Glucose 6-phosphate <=> beta-D-Fructose 6-phosphate (R02740, EC 5.3.1.9). Catalysed by glucose-6-phosphate isomerase: pgi.
* 2-Deoxy-D-ribose 5-phosphate <=> Deoxyribose. 2-Deoxy-D-ribose 5-phosphate + ADP <=> Deoxyribose + ATP (R02750, EC 2.7.1.15). Catalysed by ribokinase: rbsK.
* 3-Oxoacyl-[acyl-carrier protein] <=> (3R)-3-Hydroxyacyl-[acyl-carrier protein]. (3R)-3-Hydroxyacyl-[acyl-carrier protein] + NADP+ <=> 3-Oxoacyl-[acyl-carrier protein] + NADPH + H+ (R02767, EC 1.1.1.100). Catalysed by 3-oxoacyl-[acyl-carrier protein] reductase: STAQ_02440, STAQ_02450, fabG_1, fabG_2, STAQ_07190, STAQ_12100, STAQ_12250, STAQ_17030, fabG_4, STAQ_30270, STAQ_35990, STAQ_39290, STAQ_42490, STAQ_45780, fabG_6.
* (3R)-3-Hydroxyacyl-[acyl-carrier protein] <=> trans-2,3-Dehydroacyl-[acyl-carrier protein]. (3R)-3-Hydroxyacyl-[acyl-carrier protein] <=> trans-2,3-Dehydroacyl-[acyl-carrier protein] + H2O (R10208, EC 4.2.1.59). Catalysed by 3-hydroxyacyl-[acyl-carrier-protein] dehydratase: STAQ_07160, fabZ.
* UDP-N-acetylmuramoyl-L-alanine <=> UDP-N-acetylmuramoyl-L-alanyl-D-glutamate. ATP + UDP-N-acetylmuramoyl-L-alanine + D-Glutamate <=> ADP + Orthophosphate + UDP-N-acetylmuramoyl-L-alanyl-D-glutamate (R02783, EC 6.3.2.9). Catalysed by UDP-N-acetylmuramoylalanine--D-glutamate ligase: murD (STAQ_05730).
* UDP-N-acetylmuramoyl-L-alanyl-gamma-D-glutamyl-L-lysine <=> UDPMurNAc(oyl-L-Ala-D-gamma-Glu-L-Lys-D-Ala-D-Ala). ATP + UDP-N-acetylmuramoyl-L-alanyl-gamma-D-glutamyl-L-lysine + D-Alanyl-D-alanine <=> ADP + Orthophosphate + UDPMurNAc(oyl-L-Ala-D-gamma-Glu-L-Lys-D-Ala-D-Ala) (R04573, EC 6.3.2.10). Catalysed by UDP-N-acetylmuramoyl-tripeptide--D-alanyl-D-alanine ligase: murF.
* UDPMurNAc(oyl-L-Ala-D-gamma-Glu-L-Lys-D-Ala-D-Ala) <=> MurAc(oyl-L-Ala-D-gamma-Glu-L-Lys-D-Ala-D-Ala)-diphospho-undecaprenol. UDPMurNAc(oyl-L-Ala-D-gamma-Glu-L-Lys-D-Ala-D-Ala) + di-trans,poly-cis-Undecaprenyl phosphate <=> UMP + MurAc(oyl-L-Ala-D-gamma-Glu-L-Lys-D-Ala-D-Ala)-diphospho-undecaprenol (R05629, EC 2.7.8.13). Catalysed by phospho-N-acetylmuramoyl-pentapeptide-transferase: mraY.
* MurAc(oyl-L-Ala-D-gamma-Glu-L-Lys-D-Ala-D-Ala)-diphospho-undecaprenol <=> Undecaprenyl-diphospho-N-acetylmuramoyl-(N-acetylglucosamine)-L-alanyl-gamma-D-glutamyl-L-lysyl-D-alanyl-D-alanine. MurAc(oyl-L-Ala-D-gamma-Glu-L-Lys-D-Ala-D-Ala)-diphospho-undecaprenol + UDP-N-acetyl-alpha-D-glucosamine <=> Undecaprenyl-diphospho-N-acetylmuramoyl-(N-acetylglucosamine)-L-alanyl-gamma-D-glutamyl-L-lysyl-D-alanyl-D-alanine + UDP (R05662, EC 2.4.1.227). Catalysed by UDP-N-acetylglucosamine--N-acetylmuramyl-(pentapeptide) pyrophosphoryl-undecaprenol N-acetylglucosamine transferase: murG.
* XTP <=> Xanthosine 5'-phosphate. XTP + H2O <=> Xanthosine 5'-phosphate + Diphosphate (R02720, EC 3.6.1.66). Catalysed by XTP/dITP diphosphohydrolase: STAQ_49170.
* 5-Hydroxyindoleacetaldehyde <=> Serotonin. Serotonin + H2O + Oxygen <=> 5-Hydroxyindoleacetaldehyde + Ammonia + Hydrogen peroxide (R02908, EC 1.4.3.4). Catalysed by monoamine oxidase: STAQ_33470.
* Pantetheine <=> Pantetheine 4'-phosphate. ATP + Pantetheine <=> ADP + Pantetheine 4'-phosphate (R02971, EC 2.7.1.33). Catalysed by type III pantothenate kinase: coaX.
* UDP-N-acetylmuramoyl-L-alanine <=> UDP-N-acetylmuramate. ATP + UDP-N-acetylmuramate + L-Alanine <=> ADP + Orthophosphate + UDP-N-acetylmuramoyl-L-alanine (R03193, EC 6.3.2.8). Catalysed by UDP-N-acetylmuramate--alanine ligase: murC (STAQ_05700).
* O-Acetyl-L-homoserine <=> L-Cystathionine. O-Acetyl-L-homoserine + L-Cysteine <=> L-Cystathionine + Acetate (R03217, EC 2.5.1.48). Catalysed by cystathionine gamma-synthase: STAQ_30480.
* 4-Trimethylammoniobutanal <=> 4-Trimethylammoniobutanoate. 4-Trimethylammoniobutanal + NAD+ + H2O <=> 4-Trimethylammoniobutanoate + NADH + H+ (R03283, EC 1.2.1.3). Catalysed by aldehyde dehydrogenase (NAD+): STAQ_15200, STAQ_21880.
* (R)-3-(4-Hydroxyphenyl)lactate <=> 3-(4-Hydroxyphenyl)pyruvate. (R)-3-(4-Hydroxyphenyl)lactate + NAD+ <=> 3-(4-Hydroxyphenyl)pyruvate + NADH + H+ (R03337, EC 1.1.1.237). Catalysed by hydroxycarboxylate dehydrogenase B: STAQ_17320, STAQ_46330.
* (R)-3-(4-Hydroxyphenyl)lactate <=> 3-(4-Hydroxyphenyl)pyruvate. (R)-3-(4-Hydroxyphenyl)lactate + NADP+ <=> 3-(4-Hydroxyphenyl)pyruvate + NADPH + H+ (R03339, EC 1.1.1.237). Catalysed by hydroxycarboxylate dehydrogenase B: STAQ_17320, STAQ_46330.
* 2-Carboxy-2,5-dihydro-5-oxofuran-2-acetate <=> 2-Oxo-2,3-dihydrofuran-5-acetate. 2-Carboxy-2,5-dihydro-5-oxofuran-2-acetate <=> 2-Oxo-2,3-dihydrofuran-5-acetate + CO2 (R03470, EC 4.1.1.44). Catalysed by 4-carboxymuconolactone decarboxylase: pcaC_1 (STAQ_01350), STAQ_18580, STAQ_18620, pcaC_2 (STAQ_39000), pcaC_3 (STAQ_40240).
* 2',3'-Cyclic AMP <=> 3'-AMP. 2',3'-Cyclic AMP + H2O <=> 3'-AMP (R03537, EC 3.1.4.16). Catalysed by 2',3'-cyclic-nucleotide 2'-phosphodiesterase: STAQ_45090.
* 3'-AMP <=> Adenosine. 3'-AMP + H2O <=> Adenosine + Orthophosphate (R01562, EC 3.1.3.6). Catalysed by 5'/3'-nucleotidase: surE.
* 2',3'-Cyclic UMP <=> 3'-UMP. 2',3'-Cyclic UMP + H2O <=> 3'-UMP (R03538, EC 3.1.4.16). Catalysed by 2',3'-cyclic-nucleotide 2'-phosphodiesterase: STAQ_45090.
* 3'-UMP <=> Uridine. 3'-UMP + H2O <=> Uridine + Orthophosphate (R01877, EC 3.1.3.6). Catalysed by 5'/3'-nucleotidase: surE.
* Carbamate <=> Carbamoyl phosphate. ATP + Carbamate <=> ADP + Carbamoyl phosphate (R01395, EC 6.3.5.5). Catalysed by carbamoyl-phosphate synthase large subunit: STAQ_06930; carbamoyl-phosphate synthase small subunit: carA.
* D-Allose 6-phosphate <=> D-Allulose 6-phosphate (R09030, EC 5.3.1.6). Catalysed by ribose 5-phosphate isomerase B: STAQ_22070.
* L-Selenocysteine <=> L-Alanine + Hydrogen selenide. L-Selenocysteine + Reduced acceptor <=> Hydrogen selenide + L-Alanine + Acceptor (R03599, EC 4.4.1.16). Catalysed by cysteine desulfurase / selenocysteine lyase: STAQ_14660, STAQ_16380.
* Selenophosphoric acid <=> L-Selenocysteinyl-tRNA(Sec). L-Seryl-tRNA(Sec) + Selenophosphoric acid <=> L-Selenocysteinyl-tRNA(Sec) + Orthophosphate (R08219, EC 2.9.1.1). Catalysed by L-seryl-tRNA(Ser) seleniumtransferase: selA_2 (STAQ_41020).
* Aminoacetone <=> Methylglyoxal. Aminoacetone + H2O + Oxygen <=> Methylglyoxal + Ammonia + Hydrogen peroxide (R02529, EC 1.4.3.21, 1.4.3.4). Catalysed by monoamine oxidase: STAQ_33470; primary-amine oxidase: STAQ_21100.
* Phylloquinone <=> Phylloquinol. Phylloquinone + NADH + H+ <=> Phylloquinol + NAD+ (R03816, EC 1.6.5.2). Catalysed by NAD(P)H dehydrogenase (quinone): STAQ_10590.
* Glutaminyl-tRNA <=> L-Glutamyl-tRNA(Gln). Glutaminyl-tRNA + L-Glutamate + Orthophosphate + ADP <=> L-Glutamyl-tRNA(Gln) + L-Glutamine + ATP + H2O (R03905, EC 6.3.5.7). Catalysed by aspartyl-tRNA(Asn)/glutamyl-tRNA(Gln) amidotransferase subunit A: gatA_1 (STAQ_14760), gatA_2 (STAQ_19750), STAQ_23330, amiE (STAQ_26160), STAQ_28460, STAQ_30910, STAQ_32700, STAQ_32750, gatA_3 (STAQ_38820), STAQ_40980, STAQ_50340; aspartyl-tRNA(Asn)/glutamyl-tRNA(Gln) amidotransferase subunit B: gatB (STAQ_19760); aspartyl-tRNA(Asn)/glutamyl-tRNA(Gln) amidotransferase subunit C: gatC (STAQ_19740).
* 2',3'-Cyclic CMP <=> 3'-CMP. 2',3'-Cyclic CMP + H2O <=> 3'-CMP (R03929, EC 3.1.4.16). Catalysed by 2',3'-cyclic-nucleotide 2'-phosphodiesterase: STAQ_45090.
* 3'-CMP <=> Cytidine. 3'-CMP + H2O <=> Cytidine + Orthophosphate (R02370, EC 3.1.3.6). Catalysed by 5'/3'-nucleotidase: surE.
* 2-Hydroxyglutarate <=> 2-Hydroxyglutaryl-CoA. Acetyl-CoA + 2-Hydroxyglutarate <=> Acetate + 2-Hydroxyglutaryl-CoA (R04000, EC 2.8.3.12). Catalysed by glutaconate CoA-transferase, subunit A: gctA (STAQ_22830); glutaconate CoA-transferase, subunit B: STAQ_22820.
* 3-Hydroxyisovaleryl-CoA <=> 3-Methylcrotonyl-CoA. 3-Hydroxyisovaleryl-CoA <=> 3-Methylcrotonyl-CoA + H2O (R04137, EC 4.2.1.17). Catalysed by enoyl-CoA hydratase: STAQ_50570.
* 2-Aminoethylphosphonate <=> Phosphonoacetaldehyde. 2-Aminoethylphosphonate + Pyruvate <=> Phosphonoacetaldehyde + L-Alanine (R04152, EC 2.6.1.37). Catalysed by 2-aminoethylphosphonate-pyruvate transaminase: phnW (STAQ_37210).
* (2S,3S)-3-Hydroxy-2-methylbutanoyl-CoA <=> 2-Methylbut-2-enoyl-CoA. (2S,3S)-3-Hydroxy-2-methylbutanoyl-CoA <=> 2-Methylbut-2-enoyl-CoA + H2O (R04204, EC 4.2.1.17). Catalysed by enoyl-CoA hydratase: STAQ_50570.
* 2-Methylbut-2-enoyl-CoA <=> (S)-2-Methylbutanoyl-CoA. (S)-2-Methylbutanoyl-CoA + Acceptor <=> 2-Methylbut-2-enoyl-CoA + Reduced acceptor (R03172, EC 1.3.8.1, 1.3.8.7). Catalysed by butyryl-CoA dehydrogenase: mmgC, STAQ_36110; acyl-CoA dehydrogenase: STAQ_04690, fadE2, STAQ_27170, STAQ_36050.
* 5-Hydroxyindoleacetaldehyde <=> 5-Hydroxyindoleacetate. 5-Hydroxyindoleacetaldehyde + NAD+ + H2O <=> 5-Hydroxyindoleacetate + H+ + NADH (R04903, EC 1.2.1.3). Catalysed by aldehyde dehydrogenase (NAD+): STAQ_15200, STAQ_21880.
* 5-Hydroxykynurenamine <=> 4,6-Dihydroxyquinoline. 5-Hydroxykynurenamine + H2O + Oxygen <=> 4,6-Dihydroxyquinoline + Ammonia + Hydrogen peroxide + H2O (R04908, EC 1.4.3.4). Catalysed by monoamine oxidase: STAQ_33470.
* L-Selenocysteine <=> L-Selenocystathionine. O-Phosphorylhomoserine + L-Selenocysteine <=> L-Selenocystathionine + Orthophosphate (R04944, EC 2.5.1.48). Catalysed by cystathionine gamma-synthase: STAQ_30480.
* L-Selenocystathionine <=> Selenohomocysteine. L-Selenocystathionine + H2O <=> Selenohomocysteine + Ammonia + Pyruvate (R04941, EC 4.4.1.13). Catalysed by cysteine-S-conjugate beta-lyase: STAQ_18680.
* Selenohomocysteine <=> L-Selenomethionine. Selenohomocysteine + 5-Methyltetrahydropteroyltri-L-glutamate <=> L-Selenomethionine + Tetrahydropteroyltri-L-glutamate (R09365, EC 2.1.1.13, 2.1.1.14). Catalysed by 5-methyltetrahydrofolate--homocysteine methyltransferase: STAQ_05900; 5-methyltetrahydropteroyltriglutamate--homocysteine methyltransferase: STAQ_13290, STAQ_26820.
* L-Selenomethionine <=> Selenomethionyl-tRNA(Met). ATP + L-Selenomethionine + tRNA(Met) <=> AMP + Diphosphate + Selenomethionyl-tRNA(Met) (R04773, EC 6.1.1.10). Catalysed by methionyl-tRNA synthetase: metG (STAQ_23490).
* L-Selenocysteine <=> L-Selenocystathionine. O-Succinyl-L-homoserine + L-Selenocysteine <=> L-Selenocystathionine + Succinate (R04946, EC 2.5.1.48). Catalysed by cystathionine gamma-synthase: STAQ_30480.
* 2',3'-Cyclic GMP <=> Guanosine 3'-phosphate. 2',3'-Cyclic GMP + H2O <=> Guanosine 3'-phosphate (R05135, EC 3.1.4.16). Catalysed by 2',3'-cyclic-nucleotide 2'-phosphodiesterase: STAQ_45090.
* Guanosine 3'-phosphate <=> Guanosine. Guanosine 3'-phosphate + H2O <=> Guanosine + Orthophosphate (R02148, EC 3.1.3.6). Catalysed by 5'/3'-nucleotidase: surE.
* trans-3-Chloroacrylic acid <=> trans-3-Chloroallyl aldehyde. trans-3-Chloroallyl aldehyde + H2O <=> trans-3-Chloroacrylic acid + 2 H+ (R05237, EC 1.2.1.3). Catalysed by aldehyde dehydrogenase (NAD+): STAQ_15200, STAQ_21880.
* trans-3-Chloroallyl aldehyde <=> trans-3-Chloro-2-propene-1-ol. trans-3-Chloro-2-propene-1-ol + NAD+ <=> trans-3-Chloroallyl aldehyde + NADH + H+ (R05233, EC 1.1.1.1). Catalysed by alcohol dehydrogenase: STAQ_45790; S-(hydroxymethyl)glutathione dehydrogenase / alcohol dehydrogenase: STAQ_20130, STAQ_26560; alcohol dehydrogenase, propanol-preferring: STAQ_38610.
* cis-3-Chloroacrylic acid <=> cis-3-Chloroallyl aldehyde. cis-3-Chloroallyl aldehyde + H2O <=> cis-3-Chloroacrylic acid + 2 H+ (R05238, EC 1.2.1.3). Catalysed by aldehyde dehydrogenase (NAD+): STAQ_15200, STAQ_21880.
* cis-3-Chloroallyl aldehyde <=> cis-3-Chloro-2-propene-1-ol. cis-3-Chloro-2-propene-1-ol + NAD+ <=> cis-3-Chloroallyl aldehyde + NADH + H+ (R05234, EC 1.1.1.1). Catalysed by alcohol dehydrogenase: STAQ_45790; S-(hydroxymethyl)glutathione dehydrogenase / alcohol dehydrogenase: STAQ_20130, STAQ_26560; alcohol dehydrogenase, propanol-preferring: STAQ_38610.
* Chloroacetic acid <=> Chloroacetaldehyde. Chloroacetaldehyde + NAD+ + H2O <=> Chloroacetic acid + NADH + H+ (R05286, EC 1.2.1.3). Catalysed by aldehyde dehydrogenase (NAD+): STAQ_15200, STAQ_21880.
* Chloroacetic acid <=> Glycolate. Chloroacetic acid + H2O <=> Glycolate + Hydrochloric acid (R05287, EC 3.8.1.2, 3.8.1.3). Catalysed by 2-haloacid dehalogenase: STAQ_14640, STAQ_25630, STAQ_31590; haloacetate dehalogenase: STAQ_25170.
* cis-2-Chloro-4-carboxymethylenebut-2-en-1,4-olide <=> 2-Chloromaleylacetate. cis-2-Chloro-4-carboxymethylenebut-2-en-1,4-olide + H2O <=> 2-Chloromaleylacetate (R05511, EC 3.1.1.45). Catalysed by carboxymethylenebutenolidase: STAQ_08730, STAQ_16310, STAQ_46480, STAQ_48420.
* 4-Chlorocatechol <=> 5-Chloro-2-hydroxymuconic semialdehyde. 4-Chlorocatechol + Oxygen <=> 5-Chloro-2-hydroxymuconic semialdehyde (R05406, EC 1.13.11.2). Catalysed by catechol 2,3-dioxygenase: STAQ_05160.
* 1-Carboxybiuret <=> Urea-1,3-dicarboxylate. 1-Carboxybiuret + H2O <=> Urea-1,3-dicarboxylate + Ammonia (R12333, EC 3.5.1.131). Catalysed by 1-carboxybiuret hydrolase: STAQ_39470.
* L-Allothreonine <=> Glycine. L-Allothreonine <=> Glycine + Acetaldehyde (R06171, EC 4.1.2.48). Catalysed by threonine aldolase: STAQ_00980, STAQ_03450, STAQ_30670, STAQ_35350.
* (R,R)-Tartaric acid <=> 2-Hydroxy-3-oxosuccinate. (R,R)-Tartaric acid + NAD+ <=> 2-Hydroxy-3-oxosuccinate + NADH + H+ (R06180, EC 1.1.1.93). Catalysed by tartrate dehydrogenase/decarboxylase / D-malate dehydrogenase: STAQ_44780.
* 3-Fluoro-cis,cis-muconate <=> 4-Fluoromuconolactone (R08116, EC 5.5.1.1). Catalysed by muconate cycloisomerase: STAQ_42230.
* 4-Fluoromuconolactone <=> 2-Maleylacetate. 4-Fluoromuconolactone + H2O <=> 2-Maleylacetate + Hydrofluoric acid (R08121, EC 3.1.1.45). Catalysed by carboxymethylenebutenolidase: STAQ_08730, STAQ_16310, STAQ_46480, STAQ_48420.
* Linamarin <=> Acetone cyanohydrin. Linamarin + H2O <=> Acetone cyanohydrin + beta-D-Glucose (R10040, EC 3.2.1.21). Catalysed by beta-glucosidase: STAQ_38650.
* Biotin sulfoxide <=> Biotin. Biotin sulfoxide + NADPH + H+ <=> Biotin + NADP+ + H2O (R10127, EC 1.-.-.-). Catalysed by biotin/methionine sulfoxide reductase: STAQ_02880, bisC_1 (STAQ_13320), bisC_2 (STAQ_39910).
* 2-Dehydro-3-deoxy-L-fuconate <=> 2,4-Diketo-3-deoxy-L-fuconate. 2-Dehydro-3-deoxy-L-fuconate + NAD+ <=> 2,4-Diketo-3-deoxy-L-fuconate + NADH + H+ (R10690, EC 1.1.1.434). Catalysed by 2-dehydro-3-deoxy-L-fuconate 4-dehydrogenase: ucpA1 (STAQ_22570).
* L-Allothreonine <=> L-2-Amino-3-oxobutanoic acid. L-Allothreonine + NADP+ <=> L-2-Amino-3-oxobutanoic acid + NADPH + H+ (R10851, EC 1.1.1.381). Catalysed by 3-hydroxy acid dehydrogenase / malonic semialdehyde reductase: STAQ_23530.
* (S)-2-Aminobutanoate <=> 2-Oxobutanoate. (S)-2-Aminobutanoate + 2-Oxoglutarate <=> 2-Oxobutanoate + L-Glutamate (R10991, EC 2.6.1.42). Catalysed by branched-chain amino acid aminotransferase: STAQ_06010, ilvE2, STAQ_25460, STAQ_29320, STAQ_33680, ilvE_1, ilvE_2.
* (S)-2-Aminobutanoate <=> gamma-L-Glutamyl-L-2-aminobutyrate. ATP + L-Glutamate + (S)-2-Aminobutanoate <=> ADP + Orthophosphate + gamma-L-Glutamyl-L-2-aminobutyrate (R10993, EC 6.3.2.2). Catalysed by glutamate---cysteine ligase: gsh1.
* gamma-L-Glutamyl-L-2-aminobutyrate <=> Ophthalmate. ATP + gamma-L-Glutamyl-L-2-aminobutyrate + Glycine <=> ADP + Orthophosphate + Ophthalmate (R10994, EC 6.3.2.3). Catalysed by glutathione synthase: gshB.
* H. pylori KDO2-lipid IVA <=> Stearoyl-KDO2-lipid IVA. Octadecanoyl-[acyl-carrier protein] + H. pylori KDO2-lipid IVA <=> Stearoyl-KDO2-lipid IVA + Acyl-carrier protein (R12193, EC 2.3.1.-). Catalysed by Kdo2-lipid IVA lauroyltransferase/acyltransferase: msbB.
* Acyl-[acyl-carrier protein] <=> Acyl phosphate. Acyl-[acyl-carrier protein] + Orthophosphate <=> Acyl phosphate + Acyl-carrier protein (R12240, EC 2.3.1.274). Catalysed by phosphate acyltransferase: plsX (STAQ_18800).
* Daidzin <=> Daidzein. Daidzin + H2O <=> Daidzein + beta-D-Glucose (R13051, EC 3.2.1.21). Catalysed by beta-glucosidase: STAQ_38650.
* D-Cysteate <=> Pyruvate. D-Cysteate + H2O <=> Pyruvate + HSO3- + Ammonia (R13759). Catalysed by L-cysteate sulfo-lyase: STAQ_37300.
* Acyl-[acyl-carrier protein] + Malonyl-[acyl-carrier protein] <=> 3-Oxoacyl-[acyl-carrier protein] + CO2 + Acyl-carrier protein (R02768, EC 2.3.1.179). Catalysed by 3-oxoacyl-[acyl-carrier-protein] synthase II: fabF, STAQ_07180, STAQ_21000.

Other genes on the map
* STAQ_01070: cytochrome c oxidase, cbb3-type subunit I [K00404; EC 7.1.1.9]
* fixO (STAQ_01060): cytochrome c oxidase, cbb3-type subunit II [K00405]
* fixP (STAQ_01040): Cbb3-type cytochrome c oxidase subunit FixP [K00406]
* STAQ_36920: hypothetical protein [K00406]
* STAQ_01050: hypothetical protein [K00407]
* STAQ_07540: ubiquinol-cytochrome c reductase iron-sulfur subunit [K00411; EC 7.1.1.8]
* STAQ_07550: cytochrome b [K00412]
* STAQ_07560: cytochrome c [K00413]
* STAQ_10530: cyd operon protein YbgT [K00424; EC 7.1.1.7]
* atpB (STAQ_47000): ATP synthase subunit a [K02108]
* atpF1 (STAQ_46970): ATP synthase subunit b 1 [K02109]
* atpF2 (STAQ_46980): ATP synthase subunit b 2 [K02109]
* atpA (STAQ_43110): ATP synthase subunit alpha [K02111; EC 7.1.2.2, 7.2.2.1]
* atpD (STAQ_43090): ATP synthase subunit beta [K02112; EC 7.1.2.2, 7.2.2.1]
* atpH (STAQ_43120): ATP synthase subunit delta [K02113]
* atpC (STAQ_43080): ATP synthase epsilon chain [K02114]
* atpG (STAQ_43100): ATP synthase gamma chain [K02115]
* STAQ_46990: hypothetical protein [K02128]
* ctaG (STAQ_46820): cytochrome c oxidase assembly protein CtaG [K02258]
* ctaD (STAQ_46850): cytochrome c oxidase subunit 1 [K02274; EC 7.1.1.9]
* STAQ_10330: cytochrome c oxidase subunit II [K02275; EC 7.1.1.9]
* STAQ_42610: hypothetical protein [K02275; EC 7.1.1.9]
* ctaC (STAQ_46860): putative cytochrome c oxidase subunit 2 [K02275; EC 7.1.1.9]
* STAQ_46810: cytochrome c oxidase subunit III [K02276; EC 7.1.1.9]
* STAQ_05770: peptidoglycan glycosyltransferase [K03587; EC 3.4.16.4]
* mtgA (STAQ_16190): monofunctional biosynthetic peptidoglycan transglycosylase [K03814; EC 2.4.99.28]
* STAQ_34470: NADH dehydrogenase [K03885; EC 1.6.5.9]
* STAQ_04770: penicillin-binding protein 1A [K05366; EC 2.4.99.28, 3.4.16.4]
* STAQ_32500: penicillin-binding protein 1A [K05366; EC 2.4.99.28, 3.4.16.4]
* STAQ_04970: penicillin-binding protein 1C [K05367; EC 2.4.99.28]
* STAQ_00140: peptidoglycan glycosyltransferase [K05515; EC 3.4.16.4]
* STAQ_23460: D-alanyl-D-alanine carboxypeptidase [K07258; EC 3.4.16.4]
* STAQ_33210: D-alanyl-D-alanine carboxypeptidase [K07258; EC 3.4.16.4]
* STAQ_14890: cytochrome c [K08738]
* cycM (STAQ_47310): cytochrome c family protein [K08738]
* STAQ_10350: cytochrome c oxidase subunit I [K15408; EC 7.1.1.9]
* STAQ_42620: cytochrome c oxidase subunit I [K15408; EC 7.1.1.9]
* STAQ_05300: hypothetical protein [K18562; EC 1.14.20.-]
* STAQ_07020: peptidase C45 [K19200]

Modules complete in this genome
* Valine/isoleucine biosynthesis, pyruvate => valine / 2-oxobutanoate => isoleucine (M00019)
* Serine biosynthesis, glycerate-3P => serine (M00020)
* Cysteine biosynthesis, serine => cysteine (M00021)
* Shikimate pathway, phosphoenolpyruvate + erythrose-4P => chorismate (M00022)
* Tryptophan biosynthesis, chorismate => tryptophan (M00023)
* Histidine biosynthesis, PRPP => histidine (M00026)
* Ornithine biosynthesis, glutamate => ornithine (M00028)
* De novo purine biosynthesis, PRPP + glutamine => IMP (M00048)
* Adenine ribonucleotide biosynthesis, IMP => ADP,ATP (M00049)
* Guanine ribonucleotide biosynthesis, IMP => GDP,GTP (M00050)
* Pyrimidine ribonucleotide biosynthesis, UMP => UDP/UTP,CDP/CTP (M00052)
* Cytochrome c oxidase, cbb3-type (M00156)
* Deoxyribonucleotide biosynthesis, ADP/GDP/CDP/UDP => dATP/dGTP/dCTP/dUTP (M00053)
* Leucine degradation, leucine => acetoacetate + acetyl-CoA (M00036)
* beta-Oxidation, acyl-CoA synthesis (M00086)
* ADP-LDmanHep biosynthesis, sedoheptulose-7P => ADP-LDmanHep (M00064)
* C1-unit interconversion, prokaryotes (M00140)
* Cytochrome bd ubiquinol oxidase (M00153)
* NADH:quinone oxidoreductase, prokaryotes (M00144)
* Succinate dehydrogenase, prokaryotes (M00149)
* Citrate cycle, first carbon oxidation, oxaloacetate => 2-oxoglutarate (M00010)
* Citrate cycle, second carbon oxidation, 2-oxoglutarate => oxaloacetate (M00011)
* Glycolysis, core module involving three-carbon compounds (M00002)
* PRPP biosynthesis, ribose-5P => PRPP (M00005)
* Glycolysis (Embden-Meyerhof pathway), glucose => pyruvate (M00001)
* NAD biosynthesis, aspartate => quinolinate => NAD (M00115)
* Glutathione biosynthesis, glutamate => glutathione (M00118)
* Pentose phosphate pathway, non-oxidative phase, fructose-6P => ribose-5P (M00007)
* Citrate cycle (TCA cycle, Krebs cycle) (M00009)
* Proline biosynthesis, glutamate => proline (M00015)
* Lysine biosynthesis, succinyl-DAP pathway, aspartate => lysine (M00016)
* Methionine biosynthesis, aspartate => homoserine => methionine (M00017)
* Threonine biosynthesis, aspartate => homoserine => threonine (M00018)
* Coenzyme A biosynthesis, pantothenate => CoA (M00120)
* Cobalamin biosynthesis, cobyrinate a,c-diamide => cobalamin (M00122)
* Propanoyl-CoA metabolism, propanoyl-CoA => succinyl-CoA (M00741)
* Cytochrome bc1 complex respiratory unit (M00151)
* Cytochrome c oxidase, prokaryotes (M00155)
* Glycine cleavage system (M00621)
* Isoleucine biosynthesis, threonine => 2-oxobutanoate => isoleucine (M00570)
* Leucine biosynthesis, 2-oxoisovalerate => 2-oxoisocaproate (M00432)
* Fatty acid biosynthesis, initiation (M00082)
* Fatty acid biosynthesis, elongation (M00083)
* CAM (Crassulacean acid metabolism), dark (M00168)
* Pyruvate oxidation, pyruvate => acetyl-CoA (M00307)
* beta-Oxidation (M00087)
* Phosphatidylcholine (PC) biosynthesis, PE => PC (M00091)
* Phosphatidylethanolamine (PE) biosynthesis, PA => PS => PE (M00093)
* CAM (Crassulacean acid metabolism), light (M00169)
* Arginine biosynthesis, ornithine => arginine (M00844)
* dTDP-L-Rha biosynthesis, Glc-1P => dTDP-L-Rha (M00793)
* Lipoic acid biosynthesis, plants and bacteria, octanoyl-ACP => dihydrolipoyl-E2/H (M00881)
* Molybdenum cofactor biosynthesis, GTP => molybdenum cofactor (M00880)
* Pyrimidine deoxyribonucleotide biosynthesis, UDP => dTTP (M00938)
* Proline degradation, proline => glutamate (M00970)
* UDP-GlcNAc biosynthesis, prokaryotes, Fru-6P => UDP-GlcNAc (M00909)
* UDP-MurNAc biosynthesis, Fru-6P => UDP-MurNAc (M00995)
* GDP-L-Fuc biosynthesis, GDP-Man => GDP-L-Fuc (M01016)
* PreQ1 biosynthesis, GTP => 7-Aminomethyl-7-deazaguanine (M00988)
* UDP-Xyl/L-Ara biosynthesis, UDP-Glc => UDP-Xyl => UDP-L-Ala (M00997)
* UDP-GlcA/GalA biosynthesis, UDP-Glc => UDP-GlcA => UDP-GalA (M00999)
* UDP-Galf biosynthesis, UDP-Glc => UDP-Galf (M01004)
* GDP-Man biosynthesis, Fru-6P => GDP-Man (M01000)

Related pathways
* Glycolysis / Gluconeogenesis; Citrate cycle (TCA cycle); Pentose phosphate pathway; Pentose and glucuronate interconversions; Fructose and mannose metabolism; Galactose metabolism; Ascorbate and aldarate metabolism; Fatty acid biosynthesis; Fatty acid degradation; Mycolic acid biosynthesis; Ubiquinone and other terpenoid-quinone biosynthesis; Oxidative phosphorylation; Arginine biosynthesis; Purine metabolism; Pyrimidine metabolism; Alanine, aspartate and glutamate metabolism; Glycine, serine and threonine metabolism; Monobactam biosynthesis; Cysteine and methionine metabolism; Valine, leucine and isoleucine degradation; Valine, leucine and isoleucine biosynthesis; Lysine biosynthesis; Lysine degradation; Penicillin and cephalosporin biosynthesis; Arginine and proline metabolism; Carbapenem biosynthesis; Histidine metabolism; Tyrosine metabolism; Phenylalanine metabolism; Chlorocyclohexane and chlorobenzene degradation; Benzoate degradation; Fluorobenzoate degradation; Tryptophan metabolism; Phenylalanine, tyrosine and tryptophan biosynthesis; Novobiocin biosynthesis; beta-Alanine metabolism; Taurine and hypotaurine metabolism; Phosphonate and phosphinate metabolism; Selenocompound metabolism; Cyanoamino acid metabolism; D-Amino acid metabolism; Glutathione metabolism; Starch and sucrose metabolism; Amino sugar and nucleotide sugar metabolism; Streptomycin biosynthesis; Polyketide sugar unit biosynthesis; Acarbose and validamycin biosynthesis; Lipopolysaccharide biosynthesis; O-Antigen nucleotide sugar biosynthesis; Exopolysaccharide biosynthesis; Peptidoglycan biosynthesis; Teichoic acid biosynthesis; Glycerolipid metabolism; Inositol phosphate metabolism; Glycerophospholipid metabolism; Sphingolipid metabolism; Pyruvate metabolism; Xylene degradation; Toluene degradation; Chloroalkane and chloroalkene degradation; Naphthalene degradation; Aminobenzoate degradation; Glyoxylate and dicarboxylate metabolism; Propanoate metabolism; Styrene degradation; Butanoate metabolism; C5-Branched dibasic acid metabolism; One carbon pool by folate; Methane metabolism; Carbon fixation by Calvin cycle; Other carbon fixation pathways; Thiamine metabolism; Riboflavin metabolism; Vitamin B6 metabolism; Nicotinate and nicotinamide metabolism; Pantothenate and CoA biosynthesis; Biotin metabolism; Lipoic acid metabolism; Folate biosynthesis; Atrazine degradation; Porphyrin metabolism; Terpenoid backbone biosynthesis; Limonene degradation; Carotenoid biosynthesis; Pinene, camphor and geraniol degradation; Nitrogen metabolism; Sulfur metabolism; Caprolactam degradation; Degradation of flavonoids; Biosynthesis of various antibiotics; Biosynthesis of various plant secondary metabolites; Biosynthesis of unsaturated fatty acids; Biosynthesis of vancomycin group antibiotics
